One subsystem of AGORA2 Aeromonas veronii AER397, a genome-scale metabolic model of Aeromonas veronii AER397, version 2.01: 27 reactions and 35 genes.

1. O-acetylhomoserine (thiol)-lyase, EC 2.5.1.49
   O-Acetyl-L-homoserine + Hydrogen sulfide → Acetate + proton + L-homocysteine  (cytosol)
   Genes: 1073384.3.2000.peg or 1073384.3.3464.peg
   MetaNetX MNXR30666

2. O-Acetyl-L-homoserine acetate-lyase, EC 2.5.1.49
   O-Acetyl-L-homoserine + Reduced thioredoxin + thiosulfate(2-) ⇌ Acetate + proton + L-homocysteine + Sulfite + Oxidized thioredoxin  (cytosol)
   Genes: HMPREF1169_RS10075 or HMPREF1169_RS17360
   MetaNetX MNXR93985

3. cysteine synthase (Thiosulfate), EC 2.5.1.47
   O-Acetyl-L-serine + Reduced thioredoxin + thiosulfate(2-) ⇌ Acetate + L-cysteine + proton + Sulfite + Oxidized thioredoxin  (cytosol)
   Genes: HMPREF1169_RS04175
   MetaNetX MNXR82091

4. O-Acetyl-L-homoserine succinate-lyase (adding cysteine), EC 2.5.1.48
   O-Acetyl-L-homoserine + L-cysteine → Acetate + L-cystathionine + proton  (cytosol)
   Genes: 1073384.3.153.peg
   MetaNetX MNXR79604

5. O-succinylhomoserine lyase reversible, EC 4.2.99.9
   L-cysteine + O-Succinyl-L-homoserine ⇌ L-cystathionine + proton + Succinate  (cytosol)
   Genes: WP_005353654.1 or HMPREF1169_RS00820
   MetaNetX MNXR15065

6. 3-Mercaptopyruvate:Cyanide Sulfurtransferase, EC 2.8.1.2
   3-mercaptopyruvate + Sulfite → Pyruvate + thiosulfate(2-)  (cytosol)
   Genes: HMPREF1169_RS05080
   Rhea 21743; KEGG R03105

7. 3-sulfolactate bisulfite-lyase
   3-Sulfolactate ⇌ proton + Pyruvate + Sulfite  (cytosol)
   Genes: WP_005337610.1 or HMPREF1169_RS05855

8. L-methionine-S-oxide reductase, reversible, EC 1.8.4.13, 1.8.4.14
   L-Methionine Sulfoxide + Reduced thioredoxin ⇌ Water + L-methionine + Oxidized thioredoxin  (cytosol)
   Genes: HMPREF1169_RS10590
   MetaNetX MNXR83306

9. Methionine Adenosyltransferase, EC 2.5.1.6
   ATP + Water + L-methionine → S-Adenosyl-L-methionine + hydrogenphosphate + Diphosphate  (cytosol)
   Genes: HMPREF1169_RS03475
   Rhea 21083; KEGG R00177; MetaNetX MNXR101407

10. Methyltransferase, EC 2.1.1.-
   5 Methyltetrahydropteroyltri L glutamate + S-Adenosyl-L-homocysteine + proton ⇌ S-Adenosyl-L-methionine + Tetrahydropteroyltri L glutamate  (cytosol)
   Genes: HMPREF1169_RS10255
   MetaNetX MNXR29256

11. S-adenosyl-L-methionine:S-adenosyl-L-methionine 3-amino-3-carboxypropyltransferase
   3 S-Adenosyl-L-methionine ⇌ 3 5-Methylthioadenosine + 4 proton + Nicotianamine  (cytosol)
   Genes: HMPREF1169_RS04175

12. homocysteine S-methyltransferase, EC 2.1.1.10
   S-Adenosyl-L-methionine + L-homocysteine → S-Adenosyl-L-homocysteine + proton + L-methionine  (cytosol)
   Genes: 1073384.3.1142.peg
   MetaNetX MNXR2929

13. Adenosylhomocysteinase, EC 3.3.1.1
   S-Adenosyl-L-homocysteine + Water ⇌ Adenosine + L-homocysteine  (cytosol)
   Genes: (HMPREF1169_RS12330 or WP_005353422.1) or (WP_005354080.1 or WP_005333630.1 or WP_005350598.1 or WP_005348211.1 or HMPREF1169_RS14335 or HMPREF1169_RS13915)
   MetaNetX MNXR578

14. Cystathionine Beta-Synthase, EC 4.2.1.22
   L-homocysteine + L-serine → L-cystathionine + Water  (cytosol)
   Genes: 1073384.3.829_5.peg
   Rhea 10115; KEGG R01290; MetaNetX MNXR97019

15. Homocysteine Methyltransferase, EC 2.1.1.10
   L-homocysteine + S-Methyl-L-methionine → proton + 2 L-methionine  (cytosol)
   Genes: HMPREF1169_RS05725 or WP_005350708.1
   MetaNetX MNXR2930

16. Methionine Synthase, EC 2.1.1.13
   5-Methyltetrahydrofolate + L-homocysteine → proton + L-methionine + 5,6,7,8-Tetrahydrofolate  (cytosol)
   Genes: 1073384.3.88.peg
   Rhea 11175; KEGG R00946; MetaNetX MNXR101481

17. 5 methyltetrahydropteroyltriglutamate homocysteine S methyltransferase, EC 2.1.1.14
   5 Methyltetrahydropteroyltri L glutamate + L-homocysteine → L-methionine + Tetrahydropteroyltri L glutamate  (cytosol)
   Genes: 1073384.3.2036_18.peg
   MetaNetX MNXR7613

18. S-adenosylhomocysteine nucleosidase reversible, EC 3.2.2.9
   S-Adenosyl-L-homocysteine + Water ⇌ Adenine + S-Ribosyl-L-homocysteine  (cytosol)
   Genes: HMPREF1169_RS11145 and HMPREF1169_RS11145
   MetaNetX MNXR579

19. S-ribosylhomocysteine cleavage enzyme, EC 4.4.1.21
   S-Ribosyl-L-homocysteine → 4,5-dihydroxy-2,3-pentanedione + L-homocysteine  (cytosol)
   Genes: HMPREF1169_RS01365
   MetaNetX MNXR4623

20. homoserine O-succinyltransferase, EC 2.3.1.46
   L-homoserine + Succinyl-CoA → Coenzyme A + O-Succinyl-L-homoserine  (cytosol)
   Genes: 1073384.3.3245.peg
   MetaNetX MNXR3051

21. O-succinylhomoserine lyase (H2S), irreversible, EC 4.2.99.9
   Hydrogen sulfide + O-Succinyl-L-homoserine → proton + L-homocysteine + Succinate  (cytosol)
   Genes: HMPREF1169_RS17360
   MetaNetX MNXR32404

22. O-succinylhomoserine lyase (elimination)
   Water + O-Succinyl-L-homoserine → 2-Oxobutanoate + proton + Ammonium + Succinate  (cytosol)
   Genes: WP_005353654.1 or HMPREF1169_RS00820

23. 3-Mercaptopyruvate Sulfurtransferase, EC 2.8.1.2
   hydrogen cyanide + 3-mercaptopyruvate → proton + Pyruvate + thiocyanate  (cytosol)
   Genes: HMPREF1169_RS05080
   KEGG R03106; MetaNetX MNXR101422

24. RE3009C
   Phosphoadenosine phosphosulfate + Reduced thioredoxin → 2 proton + adenosine 3,5-bismonophosphate(4-) + Sulfite + Oxidized thioredoxin  (cytosol)
   Genes: HMPREF1169_RS14130 and unknown gene
   MetaNetX MNXR83571

25. Serine acetyltransferase (EC 2.3.1.30)
   Acetyl-CoA + L-serine → O-Acetyl-L-serine + Coenzyme A  (cytosol)
   Genes: 1073384.3.3848_1.peg
   MetaNetX MNXR4808

26. cysteine synthase, EC 2.5.1.47
   O-Acetyl-L-serine + Hydrogen sulfide → Acetate + L-cysteine + proton  (cytosol)
   Genes: 1073384.3.829_5.peg
   MetaNetX MNXR30965

27. L-Serine Ammonia-Lyase Ec:4.3.1.17
   L-serine → Ammonium + Pyruvate  (cytosol)
   Genes: (HMPREF1169_RS09545 or HMPREF1169_RS09540) and (HMPREF1169_RS09545 or HMPREF1169_RS09540)
   MetaNetX MNXR84190

Genes: HMPREF1169_RS10255, HMPREF1169_RS12330, WP_005353422.1, WP_005354080.1, WP_005333630.1, WP_005350598.1, WP_005348211.1, HMPREF1169_RS14335, HMPREF1169_RS13915, HMPREF1169_RS11145, 1073384.3.2000.peg, 1073384.3.3464.peg, HMPREF1169_RS10075, HMPREF1169_RS17360, HMPREF1169_RS04175, 1073384.3.829_5.peg, 1073384.3.1142.peg, HMPREF1169_RS05725, WP_005350708.1, HMPREF1169_RS05080, 1073384.3.3245.peg, HMPREF1169_RS03475, 1073384.3.153.peg, 1073384.3.88.peg, HMPREF1169_RS10590, 1073384.3.2036_18.peg, HMPREF1169_RS14130, HMPREF1169_RS01365, 1073384.3.3848_1.peg, WP_005353654.1, HMPREF1169_RS00820, WP_005337610.1, HMPREF1169_RS05855, HMPREF1169_RS09545, HMPREF1169_RS09540

Subsystem: Methionine and cysteine metabolism